KBase model GCF_000940995.1: Glyoxylate and dicarboxylate metabolism
Organism: Photobacterium gaetbulicola Gung47
13 reactions and 20 genes.
The model file names no subsystems; reactions are grouped by the subsystem or pathway that their identifiers have in BiGG, VMH, KEGG or MetaCyc, so a group may be only a fragment of its pathway.

reaction | equation | compartment | EC | gene rule | PMID
rxn01280_c0: (R)-Glycerate:NAD+ oxidoreductase | NAD + Glycerate <=> NADH + H+ + Tartronate semialdehyde | cytosol | 1.1.1.60 | H744_RS06515 and H744_RS07505 | -
rxn01015_c0: hydroxypyruvate aldose-ketose-isomerase | Hydroxypyruvate <=> Tartronate semialdehyde | cytosol | 5.3.1.22 | H744_RS05375 and H744_RS07510 | -
rxn01281_c0: (R)-Glycerate:NADP+ oxidoreductase | NADP + Glycerate <=> NADPH + H+ + Tartronate semialdehyde | cytosol | 1.1.1.60 | H744_RS06515 and H744_RS07505 | -
rxn00336_c0: isocitrate glyoxylate-lyase (succinate-forming) | Isocitrate <=> Succinate + Glyoxalate | cytosol | 4.1.3.1 | H744_RS24385 | -
rxn05734_c0: aldehyde dehydrogenase (glyoxylate, NAD) | H2O + NAD + Glyoxalate <=> NADH + 2 H+ + Oxalate | cytosol | - | H744_RS06160 and H744_RS10695 | -
rxn00010_c0: glyoxylate carboxy-lyase (dimerizing; tartronate-semialdehyde-forming) | 2 Glyoxalate + H+ => CO2 + Tartronate semialdehyde | cytosol | 4.1.1.47 | H744_RS07515 | -
rxn00328_c0: 4-hydroxy-2-oxoglutarate glyoxylate-lyase (pyruvate-forming) | 4-Hydroxy-2-oxoglutarate <=> Pyruvate + Glyoxalate | cytosol | 4.1.3.16, 4.1.3.42 | H744_RS05620 and H744_RS08105 and H744_RS08185 and H744_RS07720 and H744_RS21130 | -
rxn01453_c0: (R)-3-Hydroxybutanoyl-CoA:NADP+ oxidoreductase | NADP + (R)-3-Hydroxybutanoyl-CoA <=> NADPH + H+ + Acetoacetyl-CoA | cytosol | 1.1.1.36 | H744_RS02870 | -
rxn00006_c0: hydrogen-peroxide:hydrogen-peroxide oxidoreductase | 2 H2O2 => 2 H2O + O2 | cytosol | 1.11.1.21, 1.11.1.6 | H744_RS21025 and H744_RS00790 | -
rxn00691_c0: 10-Formyltetrahydrofolate amidohydrolase | H2O + 10-Formyltetrahydrofolate => Formate + H+ + Tetrahydrofolate | cytosol | 3.5.1.10 | H744_RS15145 | -
rxn00371_c0: Formate:NAD+ oxidoreductase | NAD + Formate => NADH + CO2 | cytosol | 1.17.1.9, 1.2.1.2 | H744_RS19245 | -
rxn12822_c0: L-Glutamate:ferredoxin oxidoreductase (transaminating) | 2 L-Glutamate + 2 Oxidizedferredoxin <=> 2-Oxoglutarate + L-Glutamine + 2 H+ + 2 Reducedferredoxin | cytosol | 1.4.7.1 | H744_RS06045 | -
rxn00980_c0: 2-Phosphoglycolate phosphohydrolase | H2O + 2-Phosphoglycolate => Phosphate + Glycolate | cytosol | 3.1.3.18 | H744_RS11445 | -